Path2Models BMID000000142015: Folate biosynthesis
Organism: Chlamydia trachomatis serovar A (strain A2497)
13 reactions and 6 genes.
The model assigns no subsystems; reactions are grouped by the KEGG pathway of their KEGG reaction, so a group may be only a fragment of its pathway. Arrows are two-way because the pipeline did not curate directions.

reaction | equation | compartment | EC | gene rule | PMID
MNXR14999_i: dihydrofolate:NAD+ oxidoreductase | H(+) + NADH(2-) + folate <-> dihydrofolate(2-) + NAD(+) | intracellular | 1.5.1.3 | CTR_6161 | -
MNXR14705_i: 5,6,7,8-tetrahydrofolate:NAD+ oxidoreductase | H(+) + NADH(2-) + dihydrofolate(2-) <-> (6S)-5,6,7,8-tetrahydrofolate + NAD(+) | intracellular | 1.5.1.3 | CTR_6161 | -
MNXR14706_i: 5,6,7,8-tetrahydrofolate:NAD+ oxidoreductase | 2 H(+) + 2 NADH(2-) + folate <-> (6S)-5,6,7,8-tetrahydrofolate + 2 NAD(+) | intracellular | 1.5.1.3 | CTR_6161 | -
MNXR1561_i: 5,6,7,8-tetrahydrofolate:NADP+ oxidoreductase | H(+) + dihydrofolate(2-) + NADPH <-> NADP(+) + (6S)-5,6,7,8-tetrahydrofolate | intracellular | 1.5.1.3 | CTR_6161 or MetaCyc_GJU4_645_MONOMER | -
MNXR2269_i: dihydrofolate:NADP+ oxidoreductase | H(+) + NADPH + folate <-> dihydrofolate(2-) + NADP(+) | intracellular | 1.5.1.3 | CTR_6161 | -
MNXR32670_i: 7,8-dihydropteroate:L-glutamate ligase (ADP-forming) | H(+) + dihydrofolate(2-) + ADP + phosphate <-> ATP + L-glutamate + 7,8-dihydropteroate | intracellular | 6.3.2.12, 6.3.2.17 | - | -
MNXR55231_i: 2-amino-4-hydroxy-6-hydroxymethyl-7,8-dihydropteridine-diphosphate:4-aminobenzoate 2-amino-4-hydroxydihydropteridine-6-methenyltransferase | 2-Amino-4-hydroxy-6-hydroxymethyl-7,8-dihydropteridine diphosphate + 4-aminobenzoate <-> diphosphate(3-) + 7,8-dihydropteroate | intracellular | 2.5.1.15 | CTR_6171 | -
MNXR1587_i: 2-amino-4-hydroxy-6-hydroxymethyl-7,8-dihydropteridine:4-aminobenzoate 2-amino-4-hydroxydihydropteridine-6-methenyltransferase | H2O + 7,8-dihydropteroate <-> 4-aminobenzoate + 2-amino-6-(hydroxymethyl)-7,8-dihydropteridin-4-ol | intracellular | 2.5.1.15 | CTR_6171 | -
MNXR55638_i: ATP:2-amino-4-hydroxy-6-hydroxymethyl-7,8-dihydropteridine 6'-pyrophosphotransferase | H(+) + 2-Amino-4-hydroxy-6-hydroxymethyl-7,8-dihydropteridine diphosphate + AMP <-> ATP + 2-amino-6-(hydroxymethyl)-7,8-dihydropteridin-4-ol | intracellular | 2.7.6.3 | CTR_6171 or MetaCyc_GJU4_646_MONOMER | -
MNXR1567_i: 2-amino-4-hydroxy-6-(D-erythro-1,2,3-trihydroxypropyl)-7,8-dihydropteridine glycolaldehyde-lyase | 7,8-dihydroneopterin <-> glycolaldehyde + 2-amino-6-(hydroxymethyl)-7,8-dihydropteridin-4-ol | intracellular | 4.1.2.25 | CTR_6181 or MetaCyc_GJU4_647_MONOMER | -
MNXR1717_i: R04638 | H2O + 7,8-dihydroneopterin 3'-triphosphate(4-) <-> H(+) + diphosphate(3-) + 7,8-dihydroneopterin 3'-phosphate(2-) | intracellular | 3.6.1.-, 3.6.1.n4 | - | -
MNXR1716_i: R04621 | phosphate + 7,8-dihydroneopterin <-> 7,8-dihydroneopterin 3'-phosphate(2-) + H2O | intracellular | 3.6.1.- | - | -
MNXR14707_i: 5,6,7,8-tetrahydrofolate:NADP+ oxidoreductase | 2 H(+) + 2 NADPH + folate <-> 2 NADP(+) + (6S)-5,6,7,8-tetrahydrofolate | intracellular | 1.5.1.3 | CTR_6161 | -